Folate biosynthesis in an organism or community that the file does not name
Subsystem of SRR9206303.asm1 (Gibbons-Lab/2021_microbiome_course_data), a genome-scale metabolic model of an organism or community that the file does not name. It holds 6 reactions and 3 genes.
The model file names no subsystems; reactions are grouped by the subsystem or pathway that their identifiers have in BiGG, VMH, KEGG or MetaCyc, so a group may be only a fragment of its pathway.

1. Dihydrofolate:NAD+ oxidoreductase, EC 1.5.1.3
   Folate + H+ + NADH -> 7,8-Dihydrofolate + NAD+  (cytosol)
   Genes: k141_35_133 or k141_35_134

2. Dihydroneopterin aldolase
   Dihydroneopterin -> 2 Amino 4 hydroxy 6 hydroxymethyl 7 8 dihydropteridine + Glycolaldehyde  (cytosol)

3. Dihydropteroate synthase
   2 Amino 4 hydroxy 6 hydroxymethyl 7 8 dihydropteridine + 4-Aminobenzoate -> Dihydropteroate + H2O  (cytosol)
   Genes: k141_66_65

4. PABB, EC 2.6.1.85
   Chorismate + Ammonium -> 4-amino-4-deoxychorismate + H2O  (cytosol)

5. 5,6,7,8-Tetrahydrofolate:NAD+ oxidoreductase, EC 1.5.1.3
   Folate + 2 H+ + 2 NADH -> 2 NAD+ + 5,6,7,8-Tetrahydrofolate  (cytosol)
   Genes: k141_35_133 or k141_35_134

6. 5,6,7,8-Tetrahydrofolate:NADP+ oxidoreductase, EC 1.5.1.3
   Folate + 2 H+ + 2 NADPH -> 2 NADP+ + 5,6,7,8-Tetrahydrofolate  (cytosol)
   Genes: k141_35_133 or k141_35_134